Reactions with no subsystem in Mycobacterium bohemicum
Subsystem of 56425.4 (emmamglass/ProbioticsAndWomensHealth), a genome-scale metabolic model of Mycobacterium bohemicum. It holds 124 reactions and 231 genes.
Gene identifiers with a prefix, such as mva:Mvan_2342, appear to be sequence matches in KEGG and can belong to other species.

1. R04592, EC 1.3.99.-
   FAD + (25S)-3alpha,7alpha,12alpha-Trihydroxy-5beta-cholestan-26-oyl-CoA ⇌ FADH2 + 3alpha,7alpha,12alpha-Trihydroxy-5beta-cholest-24-enoyl-CoA  (cytosol)
   Genes: mva:Mvan_2342 or mjl:Mjls_4688 or mlb:MLBr02563

2. rxn03129, EC 1.3.99.-
   3alpha,7alpha-Dihydroxy-5beta-cholestanoyl-CoA + FAD ⇌ 3alpha,7alpha-Dihydroxy-5beta-cholest-24-enoyl-CoA + FADH2  (cytosol)
   Genes: mva:Mvan_2342 or mjl:Mjls_4688 or mlb:MLBr02563

3. CTP:tRNA cytidylyltransferase, EC 2.7.7.72
   tRNA with a 3' cytidine + CTP ⇌ tRNA with a 3' CC + PPi + H+  (cytosol)
   Genes: cub:BJK06_17850 or asac:ATHSA_1830 or chu:CHU_2535

4. ATP:tRNA adenylyltransferase, EC 2.7.7.72
   tRNA with a 3' CC + ATP ⇌ tRNA with a 3' CCA end + PPi + H+  (cytosol)
   Genes: cub:BJK06_17850 or asac:ATHSA_1830 or chu:CHU_2535

5. [enzyme]-S-sulfanylcysteine:tRNA-uridine sulfurtransferase(ATP-hydrolysing), EC 2.8.1.4
   tRNA uridine + C15812 + ATP ⇌ tRNA containing s2U + C15811 + PPi + AMP  (cytosol)
   Genes: myo:OEM_37580

6. Se-Adenosylselenohomocysteine hydrolase, EC 3.3.1.1
   Se-Adenosylselenohomocysteine + H2O ⇌ Selenohomocysteine + Adenosine  (cytosol)
   Genes: mit:OCO_40700 or osp:Odosp_1429

7. L-Serine hydro-lyase (adding homocysteine), EC 4.2.1.22
   L-Serine + Selenohomocysteine ⇌ H2O + Selenocystathionine  (cytosol)
   Genes: mit:OCO_11060

8. Pled, EC 2.7.7.65
   2 GTP ⇌ cdiGMP + 2 PPi + 2 H+  (cytosol)
   Genes: mpy:Mpsy_3013 or din:Selin_2550 or ipa:Isop_0090 or nio:NITINOP_1194 or rhb:NY08_4394 or pami:JCM7686_2100 or scl:sce1764 or scl:sce8626 or mzi:HWN40_06070 or parr:EOJ32_17585 or mmet:MCMEM_0128 or ttf:THTE_0579 or azt:TSH58p_22880 or samy:DB32_003737 or ccx:COCOR_02309 or wma:WM2015_2827 or lbi:LEPBI_p0053 or ome:OLMES_3581

9. Phosphodiesterase (Misleading), EC 3.1.4.52
   H2O + cdiGMP ⇌ 5'-Phosphoguanylyl(3'->5')guanosine + H+  (cytosol)
   Genes: kre:GWK63_13785

10. dTDPglucose 4-epimerase, EC 5.1.3.2
   dTDPglucose ⇌ dTDP-galactose  (cytosol)
   Genes: erf:FIU90_05980 or tko:TK1004 or mav:MAV_0524 or mshg:MSG_00719 or mpa:MAP_2967c or pjd:Pjdr2_4167 or dov:DSCO28_22000 or gob:Gobs_1376 or bcet:V910_101259 or das:Daes_0103 or mmal:CKJ54_11315

11. R05617_c
   14 Farnesylfarnesylgeraniol + 37 1-4-Dihydroxy-2-naphthoate ⇌ 27 CO2 + 14 PPi + 135 H+ + 47 2dmmq7  (cytosol)
   Genes: mmal:CKJ54_21425

12. (FeFe)-hydrogenase, EC 1.12.7.2, 1.12.99.-
   2 H+ + 2 Reducedferredoxin ⇌ 2 Oxidizedferredoxin + H2  (cytosol)
   Genes: acf:AciM339_1163 or barc:AOA65_1722 or tsi:TSIB_1299 or nth:Nther_0884 or mfo:Metfor_0144 or ppd:Ppro_3524 or mif:Metin_0383 or thg:TCELL_1277

13. 2-oxoglutarate synthase, EC 1.2.7.3
   CO2 + H+ + Succinyl-CoA + Reducedferredoxin ⇌ CoA + 2-Oxoglutarate + Oxidizedferredoxin  (cytosol)
   Genes: mit:OCO_17830 or mit:OCO_17820

14. Hydrogen-sulfide:ferredoxin oxidoreductase, EC 1.8.7.1
   7 H+ + Selenite + 6 Reducedferredoxin ⇌ 3 H2O + Selenide + 6 Oxidizedferredoxin  (cytosol)
   Genes: mmae:MMARE11_33240 or mhad:B586_09180

15. Zeta Carotene Hydrogen Donor Oxygen Oxidoreductase
   Neurosporene + H2 → zeta-Carotene  (cytosol)
   Genes: mmal:CKJ54_17600

16. Dihydrolipoamide Dehydrogenase, EC 1.8.1.4
   Dihydrolipoamide + NAD ⇌ Lipoamide + NADH + H+  (cytosol)
   Genes: mtim:DIR46_25620 or gsb:GSUB_12350 or cthm:CFE_2278 or mkn:MKAN_18225 or nbr:O3I_019205

17. PYRUVATEDECARB-RXN, EC 1.2.4.1
   Pyruvate + H+ + Lipoamide → S-Acetyldihydrolipoamide + CO2  (cytosol)
   Genes: arm:ART_0339 or mkn:MKAN_04195 or mkn:MKAN_04190 or myo:OEM_07340 or mav:MAV_2196 or acry:AC20117_04675

18. 3-Methyl-2-Oxobutanoate:Lipoamide Oxidoreductase(Decarboxylating And Acceptor-2-Methylpropanoylating), EC 1.2.4.4
   H+ + 3-Methyl-2-oxobutanoate + Lipoamide → S-(2-Methylpropionyl)-dihydrolipoamide + CO2  (cytosol)
   Genes: mrh:MycrhN_0137 or phz:CHX26_02895 or sfc:Spiaf_2502

19. 2-oxoisovalerate dehydrogenase, putative / 3-methyl-2-oxobutanoate dehydrogenase, putative / branched-chain alpha-keto acid dehydrogenase E1 alpha subunit, putative, EC 1.2.4.4
   2-Oxo-3-methylvalerate + H+ + Lipoamide ⇌ S-(2-Methylbutanoyl)-dihydrolipoamide + CO2  (cytosol)
   Genes: mrh:MycrhN_0137 or phz:CHX26_02895 or sfc:Spiaf_2502

20. 4-(phosphonooxy)threonine:NAD oxidoreductase, EC 1.1.1.262
   NAD + 4-(Phosphonooxy)-threonine → NADH + CO2 + 3-Amino-2-oxopropyl phosphate  (cytosol)
   Genes: rhj:HZY79_12550

21. Methanol Hydrogen Peroxide Oxidoreductase, EC 1.11.1.21, 1.11.1.6, 1.11.1.7
   H2O2 + Methanol → Formaldehyde + 2 H2O  (cytosol)
   Genes: nfa:NFA_27070 or mav:MAV_2753 or mshg:MSG_04711 or rsa:RSal33209_0845 or mfj:MFLOJ_13440

22. N-Acetylmuramoyl-Ala amidohydrolase, EC 3.5.1.28
   N-Acetylmuramoyl-Ala + H2O ⇌ N-Acetyl-D-muramoate + L-Alanine  (cytosol)
   Genes: roc:HF520_02550 or dtn:DTL3_1149 or mavi:RC58_09010 or bcy:Bcer98_2303 or mpa:MAP_0318 or bcx:BCA_1108 or ain:Acin_1215 or micg:GJV80_20440 or mao:MAP4_4467

23. Protein biosynthesis
   0.5 L-Alanine + 0.25 L-Arginine + 0.5 L-Asparagine + 0.5 L-Aspartate + 0.05 L-Cysteine + 0.25 L-Glutamine + 0.5 L-Glutamate + 0.5 Glycine + 0.05 L-Histidine + 0.5 L-Isoleucine + 0.5 L-Leucine + 0.5 L-Lysine + 0.25 L-Methionine + 0.5 L-Phenylalanine + 0.25 L-Proline + 0.5 L-Serine + 0.5 L-Threonine + 0.05 L-Tryptophan + 0.25 L-Tyrosine + 0.5 L-Valine + H2O + 20 ATP → Protein biosynthesis + 20 ADP + 20 Phosphate  (cytosol)

24. Biomass Reaction
   0.4 Protein biosynthesis + 0.15 RNA transcription + 0.05 DNA replication + 0.05 Lipid + 0.2 Cell Wall polymer + 0.2 Cofactor Pool + 20 H2O + 20 ATP → Biomass + 20 ADP + 20 Phosphate  (cytosol)

25. Cyanoglycoside glucohydrolase, EC 3.2.1.21
   Cyanoglycoside + H2O ⇌ Cyanohydrin + D-Glucose  (cytosol)
   Genes: mfol:DXT68_14260 or lxy:O159_27230 or mchi:AN480_25510 or psei:GCE65_08370

26. R05659
   2-Inosose → D-2,3-Diketo 4-deoxy-epi-inositol + H2O  (cytosol)
   Genes: atu:Atu5434

27. Hydrogen Sulfide Nadp Oxidoreductase
   H2S + 3 H2O + NADP ⇌ Sulfite + NADPH + 5 H+  (cytosol)
   Genes: gme:Gmet_3430 or salj:SMD11_1042 or mia:OCU_20490 or mul:MUL_1474

28. O3-Acetyl-L-serine acetate-lyase (adding hydrogen sulfide), EC 2.5.1.47, 2.5.1.49
   H2S2O3 + O-Acetyl-L-serine + trdrd ⇌ trdox + Acetate + H+ + Sulfite + L-Cysteine  (cytosol)
   Genes: mtu:Rv2334 or mav:MAV_4315 or mit:OCO_03890 or pfla:Pflav_073950

29. Citrate Oxaloacetate-Lyase (Forming Acetate From The Pro-S Carboxymethyl Group Of Citrate), EC 4.1.3.6
   Citrate ⇌ Acetate + Oxaloacetate  (cytosol)
   Genes: mkn:MKAN_22720 or mchi:AN480_13435 or mia:OCU_17620

30. O-Succinylhomoserine (Thiol)-Lyase, EC 2.5.1.48
   L-Cysteine + O-Succinyl-L-homoserine → Cystathionine + Succinate + H+  (cytosol)
   Genes: mshg:MSG_03946

31. (3R)-3-hydroxyacyl-CoA hydro-lyase, EC 4.2.1.119
   (R)-3-Hydroxyacyl-CoA ⇌ trans-2-Enoyl-CoA + H2O  (cytosol)
   Genes: naj:B1756_11370 or nas:GCU68_16465 or pcay:FRD00_09620 or npl:FGF80_15965

32. rxn07391
   beta-Carotene → Isorenieratene + 8 H+  (cytosol)
   Genes: mit:OCO_37120 or hoh:Hoch_2162

33. tRNA-guanine:queuine tRNA-ribosyltransferase, EC 2.4.2.29
   Base Q + tRNA guanine ⇌ tRNA queuine + Guanine  (cytosol)
   Genes: gdj:Gdia_1142

34. 2-Methyl-3-oxopropanoate:NAD+ oxidoreductase (CoA-propanoylating), EC 1.2.1.27
   3-Oxo-2-methylpropanoate + NAD + CoA ⇌ NADH + CO2 + Propionyl-CoA  (cytosol)
   Genes: mkn:MKAN_19915

35. (S)-2-Acetolactate pyruvate-lyase (carboxylating), EC 2.2.1.6
   Pyruvate + 2-Hydroxyethyl-ThPP ⇌ (2S)-2-hydroxy-2-methyl-3-oxobutanoate + TPP  (cytosol)
   Genes: myo:OEM_37350 or mmal:CKJ54_17390 or mter:4434518_00716 or mshg:MSG_00428 or msa:Mycsm_04004 or mxe:MYXE_39350 or mfj:MFLOJ_41250 or mmi:MMAR_2332 or mav:MAV_2895

36. (S)-2-Aceto-2-hydroxybutanoate pyruvate-lyase (carboxylating), EC 2.2.1.6
   2-Oxobutyrate + 2-Hydroxyethyl-ThPP ⇌ 2-Aceto-2-hydroxybutanoate + TPP  (cytosol)
   Genes: myo:OEM_37350 or mmal:CKJ54_17390 or mter:4434518_00716 or mshg:MSG_00428 or msa:Mycsm_04004 or mxe:MYXE_39350 or mfj:MFLOJ_41250 or mmi:MMAR_2332 or mav:MAV_2895

37. 2-Acetolactate pyruvate-lyase (carboxylating), EC 2.2.1.6
   Pyruvate + 2-Hydroxyethyl-ThPP ⇌ TPP + ALCTT  (cytosol)
   Genes: myo:OEM_37350 or mmal:CKJ54_17390 or mter:4434518_00716 or mshg:MSG_00428 or msa:Mycsm_04004 or mxe:MYXE_39350 or mfj:MFLOJ_41250 or mmi:MMAR_2332 or mav:MAV_2895

38. ATP:N-acetyl-D-glucosamine 1-phosphotransferase, EC 2.7.1.162
   ATP + N-Acetyl-beta-D-glucosamine ⇌ 2-acetamido-2-deoxy-1-O-phosphonato-alpha-D-glucopyranose + ADP + H+  (cytosol)
   Genes: mro:MROS_1678

39. 2-Propyn-1-al:NAD+ oxidoreductase, EC 1.2.1.3
   2-Propyn-1-al + H2O + NAD ⇌ Propynoate + NADH + 2 H+  (cytosol)
   Genes: mia:OCU_13130 or mir:OCQ_12480 or mchi:AN480_03015 or mav:MAV_1275 or myo:OEM_15090 or mid:MIP_07359 or mye:AB431_19150 or myo:OEM_50510 or rop:ROP_pROB01-04030 or mshg:MSG_00310 or myo:OEM_08170

40. Fructokinase, EC 2.7.1.1, 2.7.1.4
   ATP + D-Fructose ⇌ ADP + H+ + D-fructose-6-phosphate  (cytosol)
   Genes: micg:GJV80_01630 or mchi:AN480_05795

41. Alpha-Amylase, Amy3, Putative / 1,4-Alpha-D-Glucan Glucanohydrolase, Putative, EC 3.2.1.1
   Starch ⇌ Dextrin  (cytosol)
   Genes: myo:OEM_50350

42. Purine-Nucleoside:Phosphate Ribosyltransferase, EC 2.4.2.1
   Purine + Ribose 1-phosphate → Nebularine + Phosphate  (cytosol)
   Genes: mpa:MAP_3429

43. All-Trans-8'-Apo-Beta-Carotenal:Oxygen 15,15'-Oxidoreductase (Bond-Cleaving), EC 1.13.11.75, 1.14.99.41
   8'-Apo-beta-caroten-8'-al + O2 → (2E,4E,6E)-2,6-Dimethylocta-2,4,6-trienedial + Retinal  (cytosol)
   Genes: mpro:BJP34_10885 or oxy:HCG48_17355

44. Glucose 6-Phosphate Dehydrogenase (G6P-A), EC 1.1.1.49
   6-O-phosphonato-alpha-D-glucopyranose + NADP ⇌ NADPH + H+ + 6-phospho-D-glucono-1-5-lactone  (cytosol)
   Genes: mid:MIP_01845 or mia:OCU_31720 or mkn:MKAN_07915

45. rxn03282, EC 1.1.1.1
   5beta-Cholestane-3alpha,7alpha,26-triol + NAD ⇌ NADH + H+ + 3alpha,7alpha-Dihydroxy-5beta-cholestan-26-al  (cytosol)
   Genes: paj:PAJ_1939 or mmi:MMAR_2782 or tvo:TVG1348694 or rpb:RPB_1148 or bxe:Bxe_C1266 or efa:EF0111

46. 3alpha,7alpha-Dihydroxy-5beta-cholestan-26-al:NAD+ oxidoreductase, EC 1.2.1.3
   3alpha,7alpha-Dihydroxy-5beta-cholestan-26-al + H2O + NAD ⇌ 3alpha,7alpha-Dihydroxy-5beta-cholestanate + NADH + 2 H+  (cytosol)
   Genes: mia:OCU_13130 or mir:OCQ_12480 or mchi:AN480_03015 or mav:MAV_1275 or myo:OEM_15090 or mid:MIP_07359 or mye:AB431_19150 or myo:OEM_50510 or rop:ROP_pROB01-04030 or mshg:MSG_00310 or myo:OEM_08170

47. Sterol Nadph Oxygen Oxidoreductase 14 Methyl Cleaving
   2 Obtusifoliol + 2 NADPH + 3 O2 → 2 delta8,14 -Sterol + 2 H2O + 2 NADP + 2 Formate + 4 H+  (cytosol)
   Genes: mmi:MMAR_4932 or samy:DB32_006288 or mah:MEALZ_0770 or mrm:A7982_00879 or sini:GT972_07865

48. Lanosterol Nadph Oxygen Oxidoreductase 14 Methyl Cleaving
   2 Lanosterol + 2 NADPH + 3 O2 → 2 4,4-Dimethyl-5alpha-cholesta-8,14,24-trien-3beta-ol + 2 H2O + 2 NADP + 2 Formate + 4 H+  (cytosol)
   Genes: mmi:MMAR_4932 or samy:DB32_006288 or mah:MEALZ_0770 or mrm:A7982_00879 or sini:GT972_07865

49. (5-L-Glutamyl)-Peptide:Se-Methylselenocysteine 5-Glutamyltransferase, EC 2.3.2.2
   Se-Methylselenocysteine + (5-L-Glutamyl)-peptide ⇌ 5-L-Glutamyl-Se-methylselenocysteine + Peptide  (cytosol)
   Genes: amd:AMED_0106 or mavi:RC58_16170

50. gamma-glutamyltranspeptidase family protein, EC 2.3.2.2
   Leukotriene C4 + H2O ⇌ LTD4 + 2-Aminoglutaric acid  (cytosol)
   Genes: amd:AMED_0106 or mavi:RC58_16170

51. Gamma Glutamyl Beta Aminopropiononitrile Amidohydrolase
   2-Aminoglutaric acid + H+ + L-3-Cyanoalanine → gamma-Glutamyl-3-aminopropiononitrile + H2O + CO2  (cytosol)
   Genes: amd:AMED_0106 or mavi:RC58_16170

52. NADH:(quinone-acceptor) oxidoreductase, EC 1.6.5.2
   Vitamin K + NADH + H+ ⇌ Reduced Vitamin K + NAD  (cytosol)
   Genes: mchi:AN480_19385 or mnv:MNVI_18350 or vma:VAB18032_26070 or dat:HRM2_16600 or pact:CA264_10595 or mez:Mtc_0686

53. Monocarboxylic acid amide amidohydrolase, EC 3.5.1.4
   Monocarboxylic acid amide + H2O ⇌ NH3 + Carboxylic acid  (cytosol)
   Genes: lagg:B0E33_10030 or mnv:MNVI_08360 or vei:Veis_0353 or mid:MIP_02836 or mit:OCO_35770 or mchi:AN480_07575

54. glutathione-disulfide reductase, EC 1.8.1.7
   NADH + H+ + Oxidized glutathione ⇌ NAD + 2 GSH  (cytosol)
   Genes: mzh:Mzhil_1631

55. N-acyl-L-homoserine-lactone lactonohydrolase, EC 3.1.1.81
   N-Acyl-L-homoserine lactone + H2O ⇌ N-Acyl-L-homoserine + H+  (cytosol)
   Genes: dgg:DGI_1809

56. 4-Carboxy-4-hydroxy-2-oxoadipate hydro-lyase, EC 4.2.1.80
   4-Carboxy-4-hydroxy-2-oxoadipate ⇌ 4-Carboxy-2-oxo-3-hexenedioate + H2O  (cytosol)
   Genes: mshg:MSG_04521 or mshg:MSG_03540

57. GDP-mannose:D-Glc-beta-(1->4)-Glc-alpha-1-diphospho-ditrans,octacis-undecaprenol 3-alpha-mannosyltransferase, EC 2.4.1.252
   D-Glc-beta-(1->4)-Glc-alpha-1-diphospho-ditrans,octacis-undecaprenol + GDP-mannose ⇌ D-Man-alpha-(1->3)-D-Glc-beta-(1->4)-D-Glc-alpha-1-diphospho-ditrans,octacis-undecaprenol + GDP  (cytosol)
   Genes: sjp:SJA_C2-01960

58. Plastoquinol:oxidized-plastocyanin oxidoreductase, EC 1.10.9.1
   Plastoquinol-9 + 2 Oxidized plastocyanin ⇌ Plastoquinone A + 2 Reduced plastocyanin + 2 H+  (cytosol)
   Genes: mfj:MFLOJ_25050

59. Plastoquinol:oxidized-plastocyanin oxidoreductase, EC 1.10.9.1
   Plastoquinol-1 + 2 Oxidized plastocyanin ⇌ Plastoquinone-1 + 2 H+ + 2 Reduced plastocyanin  (cytosol)
   Genes: mfj:MFLOJ_25050

60. Fadh2:Nad+ Oxidoreductase, EC 1.5.1.37
   NADH + FAD + H+ ⇌ NAD + FADH2  (cytosol)
   Genes: plul:FOB45_04645

61. Reduced-Riboflavin:Nad+ Oxidoreductase, EC 1.5.1.30, 1.5.1.41
   NADH + 2 H+ + Riboflavin ⇌ Reduced riboflavin + NAD  (cytosol)
   Genes: plul:FOB45_04645

62. 4-O-beta-D-mannopyranosyl-D-glucopyranose:phosphate alpha-D-mannosyltransferase, EC 2.4.1.281
   D-Mannose1-phosphate + ALPHA-D-GLUCOSE → (Glc)1 (Man)1 + Phosphate  (cytosol)
   Genes: pko:PKOR_09250

63. Protein N6 Octanoyl Lysine Sulfur Sulfurtransferase
   2 S + Protein N6-(octanoyl)lysine + S-Adenosyl-L-methionine ⇌ L-Methionine + 5'-Deoxyadenosine + Protein N6-(lipoyl)lysine + H+  (cytosol)
   Genes: mchi:AN480_11480

64. Monocarboxylic acid amide hydro-lyase, EC 4.2.1.84
   Monocarboxylic acid amide ⇌ R-CN + H2O  (cytosol)
   Genes: shy:SHJG_0832

65. Histidinol dehydrogenase, EC 1.1.1.23
   H2O + 2 NAD + L-Histidinol ⇌ 2 NADH + 3 H+ + L-Histidine  (cytosol)
   Genes: mmal:CKJ54_13875

66. Malate Oxidase, EC 1.1.3.3
   O2 + L-Malate → H2O2 + Oxaloacetate  (cytosol)
   Genes: mpa:MAP_2921c

67. D-glucitol:NADP+ oxidoreductase, EC 1.1.1.289
   NADP + Sorbitol ⇌ L-Sorbose + NADPH + H+  (cytosol)
   Genes: mit:OCO_26060

68. Atp:L-Selenomethione S-Adenosyltransferase, EC 2.5.1.6
   Selenomethionine + H2O + ATP ⇌ Se-Adenosylselenomethionine + Phosphate + PPi + H+  (cytosol)
   Genes: mhad:B586_13535

69. rxn02425
   H2O + L-methylmalonyl-CoA → CoA + H+ + Methylmalonate  (cytosol)
   Genes: srj:SRO_5023

70. Udp Glucose Nad 6 Oxidoreductase
   H2O + NAD + UDP-glucose → NADH + 4 H+ + UDPglucuronate  (cytosol)
   Genes: mpa:MAP_3825

71. Acyl-CoA:methylmalonyl-CoA C-acyltransferase (decarboxylating, oxoacyl- and enoyl-reducing), EC 2.3.1.111
   NADPH + 4 H+ + L-methylmalonyl-CoA + Acyl-CoA ⇌ Multi-methyl-branched acyl-CoA + H2O + NADP + CoA + CO2  (cytosol)
   Genes: mfj:MFLOJ_16850 or mkn:MKAN_23980 or cpra:CPter91_5287

72. 2-dehydro-L-idonate:NADP+ 5-oxidoreductase, EC 1.1.1.274
   2-Dehydro-D-galactonate + NADP ⇌ 2,5-diketo-D-gluconate + NADPH + H+  (cytosol)
   Genes: mxe:MYXE_33680 or mxe:MYXE_33670 or mid:MIP_01582

73. Os03g0599800 protein, EC 5.4.99.30
   UDP-L-arabinofuranose ⇌ UDP-L-arabinose  (cytosol)
   Genes: mhad:B586_03005

74. Acylphosphatase, EC 3.6.1.7
   H2O + 1,3-Bisphospho-D-glycerate → Phosphate + H+ + 3-Phosphoglycerate  (cytosol)
   Genes: mpa:MAP_2991c or pecq:AD017_30410

75. UDP-N-acetyl-D-glucosamine:protein-O-beta-N-acetyl-D-glucosaminyl transferase, EC 2.4.1.255
   [Protein]-L-serine + UDP-N-acetylglucosamine ⇌ [Protein]-3-O-(N-acetyl-D-glucosaminyl)-L-serine + UDP  (cytosol)
   Genes: prm:EW15_0049

76. Aconitate Hydratase, Glyoxysome, EC 4.2.1.3
   Citrate ⇌ Isocitrate  (cytosol)
   Genes: mit:OCO_19580 or mmm:W7S_15605

77. Geranylgeranyl Reductase
   NADPH + 5 H+ + Geranylgeranyl diphosphate ⇌ NADP + Phytyl diphosphate  (cytosol)
   Genes: amv:ACMV_18910

78. 4a-hydroxytetrahydrobiopterin hydro-lyase, EC 4.2.1.96
   4a-Hydroxytetrahydrobiopterin ⇌ Dihydrobiopterin + H2O  (cytosol)
   Genes: mav:MAV_1299

79. UDP-glucose:ditrans,octacis-undecaprenyl-phosphate glucose phosphotransferase, EC 2.7.8.31
   (2Z,6Z,10Z,14Z,18Z,22Z,26Z,30Z,34E,38E)-3,7,11,15,19,23,27,31,35,39,43-undecamethyltetratetraconta-2,6,10,14,18,22,26,30,34,38,42-undecaen-1-yl phosphate + UDP-glucose ⇌ alpha-D-Glucopyranosyl-diphospho-ditrans,octacis-undecaprenol + UMP  (cytosol)
   Genes: xcc:XCC2452

80. Dolichyl-phosphate-D-mannose:protein O-D-mannosyltransferase, EC 2.4.1.109
   Protein serine + Dolichyl phosphate D-mannose ⇌ O-D-Mannosylprotein + H+ + Dolichyl phosphate  (cytosol)
   Genes: mao:MAP4_2917

81. 3'-Phosphoadenylylsulfate:phenol sulfotransferase, EC 2.8.2.1
   Phenol + 3-phosphoadenylylsulfate → Arylsulfate + Adenosine 3-5-bisphosphate + H+  (cytosol)
   Genes: mmae:MMARE11_40740

82. 3'(2'),5'-BISPHOSPHATE-NUCLEOTIDASE-RXN, EC 3.1.3.7
   Adenosine 3-5-bisphosphate + H2O → Phosphate + AMP  (cytosol)
   Genes: mfj:MFLOJ_15550 or rop:ROP_12220 or dal:Dalk_2742 or mid:MIP_03256 or mfj:MFLOJ_58330

83. 1.3.1.10-RXN, EC 1.3.1.104, 1.3.1.39
   Acyl-[acyl-carrier protein] + NADP ⇌ trans-2,3-Dehydroacyl-[acyl-carrier protein] + NADPH + H+  (cytosol)
   Genes: lkm:EFP84_19320 or caba:SBC2_30110

84. Nicotinate Nucleotide Pyrophosphate Phosphoribosyltransferase Carboxylating
   H+ + 5 PRPP + 3 Quinolinate → 13 CO + 6 PPi + 3 Nicotinate ribonucleotide  (cytosol)
   Genes: mshg:MSG_02253

85. RNA transcription
   0.5 CTP + 0.5 UTP + 2 ATP + 0.5 GTP + H2O → RNA transcription + 2 ADP + 2 Phosphate + PPi  (cytosol)

86. palmitoyl-UDP-glucosyltransferase (monoglucosyl)
   1,2-Diacyl-sn-glycerol dihexadecanoyl + UDP-glucose ⇌ Monoglucosyl-1,2 dipalmitoylglycerol + UDP  (cytosol)

87. Lipid composition
   0.005 Phosphatidylglycerophosphate ditetradecanoyl + 0.005 Diglucosyl-1,2 dipalmitoylglycerol + 0.005 Phosphatidylglycerophosphate dihexadecanoyl + 0.005 Phosphatidylglycerol dioctadecanoyl + 0.005 Diglucosyl-1,2 dimyristoylglycerol + 0.005 Monoglucosyl-1,2 dipalmitoylglycerol + 0.005 Monoglucosyl-1,2 dimyristoylglycerol → Lipid  (cytosol)

88. palmitoyl-UDP-glucosyltransferase (diglucosyl)
   UDP-glucose + Monoglucosyl-1,2 dipalmitoylglycerol ⇌ UDP + Diglucosyl-1,2 dipalmitoylglycerol  (cytosol)

89. alcohol dehydrogenase [NAD(P)+], EC 1.1.1.71
   Fenchyl alcohol + NAD + H+ ⇌ NADH + (R)-(+)-Citronellal  (cytosol)

90. Aldehyde Dehydrogenase [Nad(P)+], EC 1.2.1.5
   H2O + NAD + (R)-(+)-Citronellal ⇌ NADH + Decanoate  (cytosol)

91. Lysophospholipase L1 (2-acylglycerophosphotidate, n-C16:0) (periplasm), EC 3.1.1.5
   1-hexadecanoyl-sn-glycerol 3-phosphate + H2O ⇌ 2 H+ + Glycerol-3-phosphate + Palmitate  (cytosol)

92. Phosphatidylglycerol synthase (n-C16:0), EC 2.7.8.5
   Glycerol-3-phosphate + CDP-1,2-dihexadecanoylglycerol ⇌ Phosphatidylglycerophosphate dihexadecanoyl + CMP  (cytosol)

93. glycerol-3-phosphate acyltransferase (C14:0), EC 2.3.1.15
   Glycerol-3-phosphate + Myristoyl-ACP ⇌ 1-tetradecanoyl-sn-glycerol 3-phosphate + ACP  (cytosol)

94. 1-tetradecanoyl-sn-glycerol 3-phosphate O-acyltransferase (n-C14:0), EC 2.3.1.51
   1-tetradecanoyl-sn-glycerol 3-phosphate + H+ + Myristoyl-ACP ⇌ 1,2-ditetradecanoyl-sn-glycerol 3-phosphate + ACP  (cytosol)

95. CDP-Diacylglycerol pyrophostatase (n-C14:0), EC 3.6.1.26
   CDP-1,2-ditetradecanoylglycerol + H2O ⇌ 1,2-ditetradecanoyl-sn-glycerol 3-phosphate + CMP + H+  (cytosol)

96. diacylglycerol kinase (n-C14:0), EC 2.7.1.107
   1,2-Diacyl-sn-glycerol ditetradecanoyl + ATP ⇌ ADP + 1,2-ditetradecanoyl-sn-glycerol 3-phosphate  (cytosol)

97. Phosphatidylglycerol synthase (n-C14:0), EC 2.7.8.5
   Glycerol-3-phosphate + CDP-1,2-ditetradecanoylglycerol ⇌ CMP + Phosphatidylglycerophosphate ditetradecanoyl  (cytosol)

98. Lysophospholipase L1 (2-acylglycerophosphotidate, n-C18:0) (periplasm), EC 3.1.1.5
   H2O + 1-octadecanoyl-sn-glycerol 3-phosphate ⇌ H+ + Glycerol-3-phosphate + ocdca  (cytosol)

99. Phospholipase A2 (phosphatidate, n-C18:0) (periplasm), EC 3.1.1.4
   1,2-dioctadecanoyl-sn-glycerol 3-phosphate + H2O ⇌ ocdca + 1-octadecanoyl-sn-glycerol 3-phosphate + 2 H+  (cytosol)

100. DNA replication
   dATP + 0.5 dCTP + TTP + 0.5 dGTP + 4 ATP + H2O → DNA replication + 4 ADP + 4 Phosphate + PPi  (cytosol)

101. mevalonate kinase (utp)
   Mevalonic acid + UTP ⇌ UDP + H+ + 5-phosphomevalonate  (cytosol)

102. palmitoyl-1-acylglycerol-3-phosphate O-acyltransferase, EC 2.3.1.51
   Palmitoyl-CoA + 1-hexadecanoyl-sn-glycerol 3-phosphate ⇌ CoA + 1,2-dihexadecanoyl-sn-glycerol 3-phosphate  (cytosol)

103. CDP-diacylglycerol synthetase (n-C16:0), EC 2.7.7.41
   1,2-dihexadecanoyl-sn-glycerol 3-phosphate + CTP ⇌ CDP-1,2-dihexadecanoylglycerol + PPi + H+  (cytosol)

104. diacylglycerol kinase (n-C16:0), EC 2.7.1.107
   ATP + 1,2-Diacyl-sn-glycerol dihexadecanoyl ⇌ ADP + 1,2-dihexadecanoyl-sn-glycerol 3-phosphate  (cytosol)

105. Teichoic acid biosynthesis
   N-Acetyl-beta-D-mannosaminyl-1,4-N-acetyl-D- glucosaminyldiphosphoundecaprenol + CDPglycerol → CMP + Teichoic acid  (cytosol)

106. Gram positive cell wall biosynthesis
   0.05 Teichoic acid + 1.5 generic peptidoglycan (mass) → Cell Wall polymer  (cytosol)

107. Peptidoglycan synthesis
   Undecaprenyl-diphospho-N-acetylmuramoyl-(N-acetylglucosamine)-L-alanyl-gamma-D-glutamyl-L-lysyl-D-alanyl-D-alanine + Undecaprenyl-diphospho-N-acetylmuramoyl--N-acetylglucosamine-L-ala-D-glu-meso-2-6-diaminopimeloyl-D-ala-D-ala + 4 ATP + H2O → generic peptidoglycan (mass) + Bactoprenyl diphosphate + 0.5 D-Alanine + 4 ADP + 4 Phosphate  (cytosol)

108. NCAIR synthetase and NCAIR mutase
   ATP + H2CO3 + AIR → ADP + Phosphate + H+ + 5'-Phosphoribosyl-4-carboxy-5-aminoimidazole  (cytosol)

109. myristoyl-UDP-glucosyltransferase (monoglucosyl)
   UDP-glucose + 1,2-Diacyl-sn-glycerol ditetradecanoyl ⇌ UDP + Monoglucosyl-1,2 dimyristoylglycerol  (cytosol)

110. myristoyl-UDP-glucosyltransferase (diglucosyl)
   Monoglucosyl-1,2 dimyristoylglycerol + UDP-glucose ⇌ Diglucosyl-1,2 dimyristoylglycerol + UDP  (cytosol)

111. Sodium Pump, EC 3.6.3.9, 7.2.2.l
   H2O [extracellular] + ATP [cytosol] + 2 K+ [extracellular] + 3 Na+ [extracellular] ⇌ ADP [cytosol] + Phosphate [cytosol] + H+ [cytosol] + 2 K+ [cytosol] + 3 Na+ [cytosol]

112. Palmitoyl-CoA desaturase (n-C16:0CoA -> n-C16:1CoA)
   NADPH + O2 + 2 H+ + Palmitoyl-CoA ⇌ Hexadecenoyl-CoA + 2 H2O + NADP  (cytosol)

113. Fatty acid oxidation (double bond on even num. carbon), peroxisomal
   7 H2O + 7 NAD + NADPH + 7 O2 + 7 CoA + Hexadecenoyl-CoA ⇌ 7 NADH + NADP + 8 Acetyl-CoA + 7 H2O2 + 7 H+  (cytosol)

114. Acetyl-Coa Carboxylase (Biotin-Dependent), EC 6.4.1.2
   Carboxybiotin-carboxyl-carrier protein + Acetyl-CoA ⇌ Holo-[carboxylase] + Malonyl-CoA  (cytosol)
   Genes: bprl:CL2_05950 or mav:MAV_2190

115. B-Ketoacyl Synthetase (Octadecanoate)
   16 NADPH + Acetyl-CoA + 23 H+ + 8 Malonyl-CoA → 7 H2O + 16 NADP + 9 CoA + 8 CO2 + ocdca  (cytosol)

116. biotin carboxylase, EC 6.3.4.14
   ATP + H2CO3 + Holo-[carboxylase] ⇌ ADP + Phosphate + H+ + Carboxybiotin-carboxyl-carrier protein  (cytosol)
   Genes: mchi:AN480_08555 or mao:MAP4_0378

117. acetyl-CoA:phosphinothricin N-acetyltransferase, EC 2.3.1.183
   L-2-Amino-4-(hydroxymethylphosphinyl)butanoate + Acetyl-CoA ⇌ N-Acetylphinothricin + CoA + H+  (cytosol)
   Genes: sxi:SXIM_43020 or ag:CAA35093

118. Cofactor Pool
   0.005 Na+ + 0.005 Ca2+ + 0.005 K+ + 0.005 BIOT + 0.005 PAN + 0.005 Pyridoxol + 0.005 Folate + 0.005 Nicotinamide + 0.005 ABEE + 0.005 Riboflavin + 0.005 Thiamin + 0.005 Co2+ + 0.005 Mn2+ + 0.005 Mg + 0.005 Fe2+ + 0.005 Cl- + 0.005 Acetyl-CoA + 0.0005 CoA + 0.0005 FAD + 0.005 NAD + 0.005 NADH + 0.005 NADP + 0.005 NADPH + 0.005 ATP + 0.005 ADP + 0.5 Phosphate + 0.005 PPi + 0.005 GTP + 0.005 GDP → Cofactor Pool  (cytosol)

119. Nitrite:(acceptor) oxidoreductase, EC 1.7.99.4
   Nitrite + 2 Cytochrome c3+ + H2O ⇌ 2 Cytochrome c2+ + Nitrate + 3 H+  (cytosol)
   Genes: mkn:MKAN_07315 or mtuc:J113_12080 or mpa:MAP_2617c or nax:HC341_01200 or mmm:W7S_05925

120. Cytochrome C Oxidase, EC 1.7.2.1, 1.9.3.1
   O2 + 4 H+ + 4 Cytochrome c2+ ⇌ 2 H2O + 4 Cytochrome c3+  (cytosol)
   Genes: mfj:MFLOJ_18020 or cqf:GBG65_17490 or mdx:BTO20_26490 or mkn:MKAN_02865 or mkn:MKAN_03090 or mpa:MAP_1940c

121. AMP,sulfite:(acceptor) oxidoreductase, EC 1.8.99.2
   AMP + 2 Cytochrome c3+ + Selenite ⇌ 2 Cytochrome c2+ + Adenylylselenate  (cytosol)
   Genes: hals:D7D81_17750 or dku:Desku_1950

122. ATP:adenylylsulfate 3'-phosphotransferase, EC 2.7.1.25
   ATP + Adenylylselenate ⇌ 3'-Phosphoadenylylselenate + ADP + H+  (cytosol)
   Genes: pcay:FRD00_13355 or mmal:CKJ54_05985 or brc:BCCGELA001_32535 or dex:HWD60_19045 or myn:MyAD_03765 or nde:NIDE0411 or xau:Xaut_1400 or mmal:CKJ54_06475

123. cardiolipin hydrolase (periplasm, n-C18:0)
   cardiolipin tetraoctadecanoyl + H2O ⇌ Phosphatidylglycerol dioctadecanoyl + 1,2-dioctadecanoyl-sn-glycerol 3-phosphate  (cytosol)

124. cardiolipin synthase (periplasmic, n-C18:0)
   2 Phosphatidylglycerol dioctadecanoyl ⇌ Glycerol + cardiolipin tetraoctadecanoyl  (cytosol)

Genes: mva:Mvan_2342, mjl:Mjls_4688, mlb:MLBr02563, cub:BJK06_17850, asac:ATHSA_1830, chu:CHU_2535, myo:OEM_37580, mit:OCO_40700, osp:Odosp_1429, mpy:Mpsy_3013, din:Selin_2550, ipa:Isop_0090, nio:NITINOP_1194, rhb:NY08_4394, pami:JCM7686_2100, scl:sce1764, scl:sce8626, mzi:HWN40_06070, parr:EOJ32_17585, mmet:MCMEM_0128, ttf:THTE_0579, azt:TSH58p_22880, samy:DB32_003737, ccx:COCOR_02309, wma:WM2015_2827, lbi:LEPBI_p0053, ome:OLMES_3581, erf:FIU90_05980, tko:TK1004, mav:MAV_0524, mshg:MSG_00719, mpa:MAP_2967c, pjd:Pjdr2_4167, dov:DSCO28_22000, gob:Gobs_1376, bcet:V910_101259, das:Daes_0103, mmal:CKJ54_11315, mkn:MKAN_07315, mtuc:J113_12080, mpa:MAP_2617c, nax:HC341_01200, mmm:W7S_05925, mmal:CKJ54_21425, acf:AciM339_1163, barc:AOA65_1722, tsi:TSIB_1299, nth:Nther_0884, mfo:Metfor_0144, ppd:Ppro_3524, mif:Metin_0383, thg:TCELL_1277, mfj:MFLOJ_18020, cqf:GBG65_17490, mdx:BTO20_26490, mkn:MKAN_02865, mkn:MKAN_03090, mpa:MAP_1940c, mtim:DIR46_25620, gsb:GSUB_12350, cthm:CFE_2278, mkn:MKAN_18225, nbr:O3I_019205, arm:ART_0339, mkn:MKAN_04195, mkn:MKAN_04190, myo:OEM_07340, mav:MAV_2196, acry:AC20117_04675, rhj:HZY79_12550, nfa:NFA_27070, mav:MAV_2753, mshg:MSG_04711, rsa:RSal33209_0845, mfj:MFLOJ_13440, roc:HF520_02550, dtn:DTL3_1149, mavi:RC58_09010, bcy:Bcer98_2303, mpa:MAP_0318, bcx:BCA_1108, ain:Acin_1215, micg:GJV80_20440, mao:MAP4_4467, mfol:DXT68_14260, lxy:O159_27230, mchi:AN480_25510, psei:GCE65_08370, atu:Atu5434, gme:Gmet_3430, salj:SMD11_1042, mia:OCU_20490, mul:MUL_1474, naj:B1756_11370, nas:GCU68_16465, pcay:FRD00_09620, npl:FGF80_15965, mit:OCO_37120, hoh:Hoch_2162, mtu:Rv2334, mav:MAV_4315, mit:OCO_03890, pfla:Pflav_073950, gdj:Gdia_1142, bprl:CL2_05950, mav:MAV_2190, mkn:MKAN_19915, mit:OCO_17830, mit:OCO_17820, myo:OEM_37350, mmal:CKJ54_17390, mter:4434518_00716, mshg:MSG_00428, msa:Mycsm_04004, mxe:MYXE_39350, mfj:MFLOJ_41250, mmi:MMAR_2332, mav:MAV_2895, mro:MROS_1678, mia:OCU_13130, mir:OCQ_12480, mchi:AN480_03015, mav:MAV_1275, myo:OEM_15090, mid:MIP_07359, mye:AB431_19150, myo:OEM_50510, rop:ROP_pROB01-04030, mshg:MSG_00310, myo:OEM_08170, micg:GJV80_01630, mchi:AN480_05795, myo:OEM_50350, mpa:MAP_3429, mpro:BJP34_10885, oxy:HCG48_17355, mid:MIP_01845, mia:OCU_31720, mkn:MKAN_07915, paj:PAJ_1939, mmi:MMAR_2782, tvo:TVG1348694, rpb:RPB_1148, bxe:Bxe_C1266, efa:EF0111, mmal:CKJ54_17600, mmi:MMAR_4932, samy:DB32_006288, mah:MEALZ_0770, mrm:A7982_00879, sini:GT972_07865, amd:AMED_0106, mavi:RC58_16170, hals:D7D81_17750, dku:Desku_1950, mchi:AN480_19385, mnv:MNVI_18350, vma:VAB18032_26070, dat:HRM2_16600, pact:CA264_10595, mez:Mtc_0686, lagg:B0E33_10030, mnv:MNVI_08360, vei:Veis_0353, mid:MIP_02836, mit:OCO_35770, mchi:AN480_07575, mzh:Mzhil_1631, mit:OCO_11060, pcay:FRD00_13355, mmal:CKJ54_05985, brc:BCCGELA001_32535, dex:HWD60_19045, myn:MyAD_03765, nde:NIDE0411, xau:Xaut_1400, mmal:CKJ54_06475, dgg:DGI_1809, mshg:MSG_04521, mshg:MSG_03540, sjp:SJA_C2-01960, sxi:SXIM_43020, ag:CAA35093, mfj:MFLOJ_25050, mfj:MFLOJ_15550, rop:ROP_12220, dal:Dalk_2742, mid:MIP_03256, mfj:MFLOJ_58330, plul:FOB45_04645, pko:PKOR_09250, mshg:MSG_03946, mrh:MycrhN_0137, phz:CHX26_02895, sfc:Spiaf_2502, mchi:AN480_11480, shy:SHJG_0832, mmal:CKJ54_13875, mpa:MAP_2921c, mmae:MMARE11_33240, mhad:B586_09180, mit:OCO_26060, mhad:B586_13535, srj:SRO_5023, mpa:MAP_3825, mfj:MFLOJ_16850, mkn:MKAN_23980, cpra:CPter91_5287, kre:GWK63_13785, mxe:MYXE_33680, mxe:MYXE_33670, mid:MIP_01582, mchi:AN480_08555, mao:MAP4_0378, mhad:B586_03005, mpa:MAP_2991c, pecq:AD017_30410, prm:EW15_0049, mit:OCO_19580, mmm:W7S_15605, mkn:MKAN_22720, mchi:AN480_13435, mia:OCU_17620, amv:ACMV_18910, mav:MAV_1299, xcc:XCC2452, mao:MAP4_2917, mmae:MMARE11_40740, lkm:EFP84_19320, caba:SBC2_30110, mshg:MSG_02253